One subsystem of genome-scale metabolic model for Pseudomonas aeruginosa PAO1 (medeirosfilho1/Integration-paeruginosa), a genome-scale metabolic model of Pseudomonas aeruginosa PAO1: 87 reactions and 54 genes (part 9 of 17).

(continued) PA2815 and PA3426 and PA3454) or (PA1737 and PA2815 and PA3454) and PA4330 or (PA1737 and PA2815 and PA3454) and PA5188 or (PA1737 and PA2841 and PA2940 and PA4435) or (PA1737 and PA2841 and PA2940 and PA4994) or (PA1737 and PA2841 and foaB [PA3013] and PA4435) or (PA1737 and PA2841 and foaB [PA3013] and PA4994) or (PA1737 and PA2841 and PA3454 and PA4435) or (PA1737 and PA2841 and PA3454 and PA4994) or PA1737 and (PA2940 and faoA [PA3014] and PA4435) or PA1737 and (PA2940 and faoA [PA3014] and PA4994) or (PA1737 and PA2940 and PA3426 and PA4435) or (PA1737 and PA2940 and PA3426 and PA4994) or (PA1737 and PA2940 and PA4330 and PA4435) or (PA1737 and PA2940 and PA4330 and PA4994) or (PA1737 and PA2940 and PA4435) and PA5188 or (PA1737 and PA2940 and PA4994) and PA5188 or PA1737 and (foaB [PA3013] and faoA [PA3014] and PA4435) or PA1737 and (foaB [PA3013] and faoA [PA3014] and PA4994) or (PA1737 and foaB [PA3013] and PA3426 and PA4435) or (PA1737 and foaB [PA3013] and PA3426 and PA4994) or (PA1737 and foaB [PA3013] and PA4330 and PA4435) or (PA1737 and foaB [PA3013] and PA4330 and PA4994) or (PA1737 and foaB [PA3013] and PA4435) and PA5188 or (PA1737 and foaB [PA3013] and PA4994) and PA5188 or PA1737 and (faoA [PA3014] and PA3454 and PA4435) or PA1737 and (faoA [PA3014] and PA3454 and PA4994) or (PA1737 and PA3426 and PA3454 and PA4435) or (PA1737 and PA3426 and PA3454 and PA4994) or (PA1737 and PA3454 and PA4330 and PA4435) or (PA1737 and PA3454 and PA4330 and PA4994) or (PA1737 and PA3454 and PA4435) and PA5188 or (PA1737 and PA3454 and PA4994) and PA5188 or PA1748 and (PA2550 and PA2940 and faoA [PA3014]) or (PA1748 and PA2550 and PA2940 and PA5188) or PA1748 and (PA2550 and foaB [PA3013] and faoA [PA3014]) or (PA1748 and PA2550 and foaB [PA3013] and PA5188) or PA1748 and (PA2550 and faoA [PA3014] and PA3454) or (PA1748 and PA2550 and PA3454 and PA5188) or PA1748 and (PA2815 and PA2940 and faoA [PA3014]) or (PA1748 and PA2815 and PA2940 and PA5188) or PA1748 and (PA2815 and foaB [PA3013] and faoA [PA3014]) or (PA1748 and PA2815 and foaB [PA3013] and PA5188) or PA1748 and (PA2815 and faoA [PA3014] and PA3454) or (PA1748 and PA2815 and PA3454 and PA5188) or PA1748 and (PA2940 and faoA [PA3014] and PA4435) or PA1748 and (PA2940 and faoA [PA3014] and PA4994) or (PA1748 and PA2940 and PA4435 and PA5188) or (PA1748 and PA2940 and PA4994 and PA5188) or PA1748 and (foaB [PA3013] and faoA [PA3014] and PA4435) or PA1748 and (foaB [PA3013] and faoA [PA3014] and PA4994) or (PA1748 and foaB [PA3013] and PA4435 and PA5188) or (PA1748 and foaB [PA3013] and PA4994 and PA5188) or PA1748 and (faoA [PA3014] and PA3454 and PA4435) or PA1748 and (faoA [PA3014] and PA3454 and PA4994) or (PA1748 and PA3454 and PA4435 and PA5188) or (PA1748 and PA3454 and PA4994 and PA5188) or PA1821 and (PA2550 and PA2940 and faoA [PA3014]) or (PA1821 and PA2550 and PA2940 and PA5188) or PA1821 and (PA2550 and foaB [PA3013] and faoA [PA3014]) or (PA1821 and PA2550 and foaB [PA3013] and PA5188) or PA1821 and (PA2550 and faoA [PA3014] and PA3454) or (PA1821 and PA2550 and PA3454 and PA5188) or PA1821 and (PA2815 and PA2940 and faoA [PA3014]) or (PA1821 and PA2815 and PA2940 and PA5188) or PA1821 and (PA2815 and foaB [PA3013] and faoA [PA3014]) or (PA1821 and PA2815 and foaB [PA3013] and PA5188) or PA1821 and (PA2815 and faoA [PA3014] and PA3454) or (PA1821 and PA2815 and PA3454 and PA5188) or PA1821 and (PA2940 and faoA [PA3014] and PA4435) or PA1821 and (PA2940 and faoA [PA3014] and PA4994) or (PA1821 and PA2940 and PA4435 and PA5188) or (PA1821 and PA2940 and PA4994 and PA5188) or PA1821 and (foaB [PA3013] and faoA [PA3014] and PA4435) or PA1821 and (foaB [PA3013] and faoA [PA3014] and PA4994) or (PA1821 and foaB [PA3013] and PA4435 and PA5188) or (PA1821 and foaB [PA3013] and PA4994 and PA5188) or PA1821 and (faoA [PA3014] and PA3454 and PA4435) or PA1821 and (faoA [PA3014] and PA3454 and PA4994) or (PA1821 and PA3454 and PA4435 and PA5188) or (PA1821 and PA3454 and PA4994 and PA5188) or (PA2550 and PA2767 and PA2940 and faoA [PA3014]) or (PA2550 and PA2767 and PA2940 and PA5188) or (PA2550 and PA2767 and foaB [PA3013] and faoA [PA3014]) or (PA2550 and PA2767 and foaB [PA3013] and PA5188) or (PA2550 and PA2767 and faoA [PA3014] and PA3454) or (PA2550 and PA2767 and PA3454 and PA5188) or (PA2550 and PA2841 and PA2940 and faoA [PA3014]) or (PA2550 and PA2841 and PA2940 and PA5188) or (PA2550 and PA2841 and foaB [PA3013] and faoA [PA3014]) or (PA2550 and PA2841 and foaB [PA3013] and PA5188) or (PA2550 and PA2841 and faoA [PA3014] and PA3454) or (PA2550 and PA2841 and PA3454 and PA5188) or (PA2550 and PA2940 and faoA [PA3014]) and PA3426 or (PA2550 and PA2940 and faoA [PA3014]) and PA4330 or (PA2550 and PA2940 and faoA [PA3014]) and PA5188 or (PA2550 and PA2940 and PA3426 and PA5188) or (PA2550 and PA2940 and PA4330 and PA5188) or (PA2550 and foaB [PA3013] and faoA [PA3014]) and PA3426 or (PA2550 and foaB [PA3013] and faoA [PA3014]) and PA4330 or (PA2550 and foaB [PA3013] and faoA [PA3014]) and PA5188 or (PA2550 and foaB [PA3013] and PA3426 and PA5188) or (PA2550 and foaB [PA3013] and PA4330 and PA5188) or (PA2550 and faoA [PA3014] and PA3426 and PA3454) or (PA2550 and faoA [PA3014] and PA3454) and PA4330 or (PA2550 and faoA [PA3014] and PA3454) and PA5188 or (PA2550 and PA3426 and PA3454 and PA5188) or (PA2550 and PA3454 and PA4330 and PA5188) or PA2767 and (PA2815 and PA2940 and faoA [PA3014]) or (PA2767 and PA2815 and PA2940 and PA5188) or PA2767 and (PA2815 and foaB [PA3013] and faoA [PA3014]) or (PA2767 and PA2815 and foaB [PA3013] and PA5188) or PA2767 and (PA2815 and faoA [PA3014] and PA3454) or (PA2767 and PA2815 and PA3454 and PA5188) or PA2767 and (PA2940 and faoA [PA3014] and PA4435) or PA2767 and (PA2940 and faoA [PA3014] and PA4994) or (PA2767 and PA2940 and PA4435 and PA5188) or (PA2767 and PA2940 and PA4994 and PA5188) or PA2767 and (foaB [PA3013] and faoA [PA3014] and PA4435) or PA2767 and (foaB [PA3013] and faoA [PA3014] and PA4994) or (PA2767 and foaB [PA3013] and PA4435 and PA5188) or (PA2767 and foaB [PA3013] and PA4994 and PA5188) or PA2767 and (faoA [PA3014] and PA3454 and PA4435) or PA2767 and (faoA [PA3014] and PA3454 and PA4994) or (PA2767 and PA3454 and PA4435 and PA5188) or (PA2767 and PA3454 and PA4994 and PA5188) or (PA2815 and PA2841 and PA2940 and faoA [PA3014]) or (PA2815 and PA2841 and PA2940 and PA5188) or (PA2815 and PA2841 and foaB [PA3013] and faoA [PA3014]) or (PA2815 and PA2841 and foaB [PA3013] and PA5188) or (PA2815 and PA2841 and faoA [PA3014] and PA3454) or (PA2815 and PA2841 and PA3454 and PA5188) or (PA2815 and PA2940 and faoA [PA3014]) and PA3426 or (PA2815 and PA2940 and faoA [PA3014]) and PA4330 or (PA2815 and PA2940 and faoA [PA3014]) and PA5188 or (PA2815 and PA2940 and PA3426 and PA5188) or (PA2815 and PA2940 and PA4330 and PA5188) or (PA2815 and foaB [PA3013] and faoA [PA3014]) and PA3426 or (PA2815 and foaB [PA3013] and faoA [PA3014]) and PA4330 or (PA2815 and foaB [PA3013] and faoA [PA3014]) and PA5188 or (PA2815 and foaB [PA3013] and PA3426 and PA5188) or (PA2815 and foaB [PA3013] and PA4330 and PA5188) or (PA2815 and faoA [PA3014] and PA3426 and PA3454) or (PA2815 and faoA [PA3014] and PA3454) and PA4330 or (PA2815 and faoA [PA3014] and PA3454) and PA5188 or (PA2815 and PA3426 and PA3454 and PA5188) or (PA2815 and PA3454 and PA4330 and PA5188) or PA2841 and (PA2940 and faoA [PA3014] and PA4435) or PA2841 and (PA2940 and faoA [PA3014] and PA4994) or (PA2841 and PA2940 and PA4435 and PA5188) or (PA2841 and PA2940 and PA4994 and PA5188) or PA2841 and (foaB [PA3013] and faoA [PA3014] and PA4435) or PA2841 and (foaB [PA3013] and faoA [PA3014] and PA4994) or (PA2841 and foaB [PA3013] and PA4435 and PA5188) or (PA2841 and foaB [PA3013] and PA4994 and PA5188) or PA2841 and (faoA [PA3014] and PA3454 and PA4435) or PA2841 and (faoA [PA3014] and PA3454 and PA4994) or (PA2841 and PA3454 and PA4435 and PA5188) or (PA2841 and PA3454 and PA4994 and PA5188) or (PA2940 and faoA [PA3014] and PA3426 and PA4435) or (PA2940 and faoA [PA3014] and PA3426 and PA4994) or (PA2940 and faoA [PA3014] and PA4330 and PA4435) or (PA2940 and faoA [PA3014] and PA4330 and PA4994) or (PA2940 and faoA [PA3014] and PA4435) and PA5188 or (PA2940 and faoA [PA3014] and PA4994) and PA5188 or (PA2940 and PA3426 and PA4435 and PA5188) or (PA2940 and PA3426 and PA4994 and PA5188) or (PA2940 and PA4330 and PA4435 and PA5188) or (PA2940 and PA4330 and PA4994 and PA5188) or (foaB [PA3013] and faoA [PA3014] and PA3426 and PA4435) or (foaB [PA3013] and faoA [PA3014] and PA3426 and PA4994) or (foaB [PA3013] and faoA [PA3014] and PA4330 and PA4435) or (foaB [PA3013] and faoA [PA3014] and PA4330 and PA4994) or (foaB [PA3013] and faoA [PA3014] and PA4435) and PA5188 or (foaB [PA3013] and faoA [PA3014] and PA4994) and PA5188 or (foaB [PA3013] and PA3426 and PA4435 and PA5188) or (foaB [PA3013] and PA3426 and PA4994 and PA5188) or (foaB [PA3013] and PA4330 and PA4435 and PA5188) or (foaB [PA3013] and PA4330 and PA4994 and PA5188) or (faoA [PA3014] and PA3426 and PA3454 and PA4435) or (faoA [PA3014] and PA3426 and PA3454 and PA4994) or (faoA [PA3014] and PA3454 and PA4330 and PA4435) or (faoA [PA3014] and PA3454 and PA4330 and PA4994) or (faoA [PA3014] and PA3454 and PA4435) and PA5188 or (faoA [PA3014] and PA3454 and PA4994) and PA5188 or (PA3426 and PA3454 and PA4435 and PA5188) or (PA3426 and PA3454 and PA4994 and PA5188) or (PA3454 and PA4330 and PA4435 and PA5188) or (PA3454 and PA4330 and PA4994 and PA5188)
   Note: PROTEIN_ASSOCIATION: (PA0879 or PA1187 or PA1535 or PA2550 or PA4435 or PA4994 or PA2815) and (PA0744 or PA0745 or PA1021 or PA1240 or PA1629 or PA1737 or PA1748 or PA1821 or PA2767 or PA2841 or FaoA or PA3426 or PA4330) and (PA1737 or FaoA or PA5188) and (PA2940 or FoaB or PA3454)
PROTEIN_CLASS: 2.3.1.16|1.1.1.35|4.2.1.17|1.3.8.7|1.3.99.-
SOURCE: Curation
DGR: null
DGR_ERROR: null
KEGG: null
METACYC: null
BIGG: null
IMO1056: null
KEGG_PATHWAY: null
METACYC_PATHWAY: null
MODELSEED_PATHWAY: null
REFERENCES: null

Subsystem: Fatty acid degradation